Biotin metabolism in Escherichia coli KTE116
Subsystem of AGORA2 Escherichia coli KTE116, a genome-scale metabolic model of Escherichia coli KTE116, version 2.01. It holds 19 reactions and 12 genes.

reaction | equation | compartment | EC | gene rule | PMID
AOXSr: 8-amino-7-oxononanoate synthase | L-alanine + proton + Pimeloyl-CoA <=> 8-Amino-7-oxononanoate + Carbon dioxide + Coenzyme A | cytosol | 2.3.1.47 | - | -
AMAOTr: adenosylmethionine-8-amino-7-oxononanoate transaminase | 8-Amino-7-oxononanoate + S-Adenosyl-L-methionine <=> S-Adenosyl-4-methylthio-2-oxobutanoate + 7,8-Diaminononanoate | cytosol | 2.6.1.62 | 1182708.3.1714.peg | -
DBTS: dethiobiotin synthase | ATP + Carbon dioxide + 7,8-Diaminononanoate => ADP + Dethiobiotin + 3 proton + hydrogenphosphate | cytosol | 6.3.3.3 | 1182708.3.1718.peg or 1182708.3.2652.peg | -
BTS4: Biotin synthase | S-Adenosyl-L-methionine + Dethiobiotin + Sulfur => Biotin + 5-Deoxyadenosine + proton + L-methionine | cytosol | 2.8.1.6 | 1182708.3.1715.peg | -
BAAH: Biotin-amide amidohydrolase | Biotin amide + Water <=> Biotin + Ammonium | cytosol | - | A1Y3_RS23515 or WP_001309894.1 | -
BSORx: Biotin sulfoxide reductase | d-biotin d-sulfoxide + proton + Nicotinamide adenine dinucleotide - reduced => Biotin + Water + Nicotinamide adenine dinucleotide | cytosol | 1.-.-.- | A1Y3_RS01605 | -
BSORy: Biotin sulfoxide reductase | d-biotin d-sulfoxide + proton + Nicotinamide adenine dinucleotide phosphate - reduced => Biotin + Water + Nicotinamide adenine dinucleotide phosphate | cytosol | 1.-.-.- | A1Y3_RS01605 | -
BTNCLi: biotin-carboxyl-carrier-protein:carbon-dioxide ligase (ADP-forming) | Holocarboxylase (biotin covalent bound to Lys residue of apoC) + ATP + Bicarbonate => ADP + Carboxybiotin-carboxyl-carrier protein + proton + hydrogenphosphate | cytosol | - | (A1Y3_RS03200 and A1Y3_RS23435 and unknown gene and A1Y3_RS03205) or WP_000815527.1 | -
BTND1: Biotinidase (Biotin) | Biocytin + Water => Biotin + L-lysine | cytosol | 3.5.1.12 | A1Y3_RS23515 or WP_001309894.1 | -
MALCOAMT: Malonyl-CoA methyltransferase BioC | S-Adenosyl-L-methionine + Malonyl-CoA => S-Adenosyl-L-homocysteine + Malonyl-CoA methyl ester | cytosol | 2.1.1.197 | - | -
MALCOACD: Malonyl-CoA condensation catalyzed by FabH | proton + Malonyl-[acyl-carrier protein] + Malonyl-CoA methyl ester => 3-ketoglutaryl-ACP methyl ester + Carbon dioxide + Coenzyme A | cytosol | - | - | -
3OAACPR1: 3-ketoacyl-ACP-reductase (FabG) | 3-ketoglutaryl-ACP methyl ester + proton + Nicotinamide adenine dinucleotide phosphate - reduced => 3-hydroxyglutaryl-ACP methyl ester + Nicotinamide adenine dinucleotide phosphate | cytosol | - | - | -
3HACPR1: 3-hydroxyacyl-ACP-dehydratase (FabZ) | 3-hydroxyglutaryl-ACP methyl ester => Enoylglutaryl-ACP methyl ester + Water | cytosol | - | - | -
EACPR1: Enoyl-ACP-reductase (FabI) | Enoylglutaryl-ACP methyl ester + proton + Nicotinamide adenine dinucleotide phosphate - reduced => Glutaryl-ACP methyl ester + Nicotinamide adenine dinucleotide phosphate | cytosol | - | - | -
GACPCD: Glutaryl-ACP condensation catalyzed by FabB or FabF | Glutaryl-ACP methyl ester + proton + Malonyl-[acyl-carrier protein] => 3-ketopimeloyl-ACP methyl ester + acyl carrier protein + Carbon dioxide | cytosol | - | - | -
3OAACPR2: 3-ketoacyl-ACP-reductase (FabG) | 3-ketopimeloyl-ACP methyl ester + proton + Nicotinamide adenine dinucleotide phosphate - reduced => 3-hydroxypimeloyl-ACP methyl ester + Nicotinamide adenine dinucleotide phosphate | cytosol | - | - | -
3HACPR2: 3-hydroxyacyl-ACP-dehydratase (FabZ) | 3-hydroxypimeloyl-ACP methyl ester => Enoylpimeloyl-ACP methyl ester + Water | cytosol | - | - | -
EACPR2: Enoyl-ACP-reductase (FabI) | Enoylpimeloyl-ACP methyl ester + proton + Nicotinamide adenine dinucleotide phosphate - reduced => Nicotinamide adenine dinucleotide phosphate + Pimeloyl-ACP methyl ester | cytosol | - | - | -
PMACPME: Cleavage of ester from pimeloyl-ACP methyl ester (BioH) | Water + Pimeloyl-ACP methyl ester => proton + methanol + Pimeloyl-ACP | cytosol | 3.1.1.85 | 1182708.3.4718_4.peg | -